Cardiolipin Biosynthesis CL(15:0/a-15:0/16:0/a-25:0) (SMP0300354)

Organism: Mus musculus
Category: Metabolite Pathway / Metabolic

Description
Cardiolipin (CL) is an important component of the inner mitochondrial membrane where it constitutes about 20% of the total lipid composition. It is essential for the optimal function of numerous enzymes that are involved in mitochondrial energy metabolism (Wikipedia). Cardiolipin biosynthesis occurs mainly in the mitochondria, but there also exists an alternative synthesis route for CDP-diacylglycerol that takes place in the endoplasmic reticulum. This second route may supplement this pathway. All membrane-localized enzymes are coloured dark green in the image. First, dihydroxyacetone phosphate (or glycerone phosphate) from glycolysis is used by the cytosolic enzyme glycerol-3-phosphate dehydrogenase [NAD(+)] to synthesize sn-glycerol 3-phosphate. Second, the mitochondrial outer membrane enzyme glycerol-3-phosphate acyltransferase esterifies an acyl-group to the sn-1 position of sn-glycerol 3-phosphate to form 1-acyl-sn-glycerol 3-phosphate (lysophosphatidic acid or LPA). Third, the enzyme 1-acyl-sn-glycerol-3-phosphate acyltransferase converts LPA into phosphatidic acid (PA or 1,2-diacyl-sn-glycerol 3-phosphate) by esterifying an acyl-group to the sn-2 position of the glycerol backbone. PA is then transferred to the inner mitochondrial membrane to continue cardiolipin synthesis. Fourth, magnesium-dependent phosphatidate cytidylyltransferase catalyzes the conversion of PA into CDP-diacylglycerol. Fifth, CDP-diacylglycerol--glycerol-3-phosphate 3-phosphatidyltransferase synthesizes phosphatidylglycerophosphate (PGP). Sixth, phosphatidylglycerophosphatase and protein-tyrosine phosphatase dephosphorylates PGP to form phosphatidylglycerol (PG). Last, cardiolipin synthase catalyzes the synthesis of cardiolipin by transferring a phosphatidyl group from a second CDP-diacylglycerol to PG. It requires a divalent metal cation cofactor.

Reactions among these elements
1. Dihydroxyacetone phosphate + NADH => Glycerol 3-phosphate + NAD; enzyme: Glycerol-3-phosphate dehydrogenase [NAD(+)], cytoplasmic (Gpd1)
2. CDP-DG(15:0/15:0) + Glycerol 3-phosphate => PGP(15:0/15:0) + Cytidine monophosphate; enzyme: CDP-diacylglycerol--glycerol-3-phosphate 3-phosphatidyltransferase, mitochondrial

Proteins
Glycerol-3-phosphate dehydrogenase [NAD(+)], cytoplasmic (Gpd1, P13707); Glycerol-3-phosphate dehydrogenase [NAD(+)], cytoplasmic (Gpd1, Q5DTS5); 1-Acyl-sn-glycerol-3-phosphate acyltransferase epsilon (Agpat5, Q9D1E8); 1-acyl-sn-glycerol-3-phosphate acyltransferase epsilon (Agpat5, Q8CGN6); Phosphatidate cytidylyltransferase 2 (Cds2, Q99L43); Phosphatidate cytidylyltransferase 2 (Cds2, Q6NSU1); CDP-diacylglycerol--glycerol-3-phosphate 3-phosphatidyltransferase, mitochondrial (Pgs1, Q8BHF7); CDP-diacylglycerol--glycerol-3-phosphate 3-phosphatidyltransferase, mitochondrial (Pgs1, Q8R4R7); Phosphatidylglycerophosphatase and protein-tyrosine phosphatase 1 (Ptpmt1, Q66GT5); Phosphatidylglycerophosphatase and protein-tyrosine phosphatase 1 (Ptpmt1, Q9D622); Glycerol-3-phosphate acyltransferase; Cardiolipin synthase

Genes in the diagram
Gpam, Crls1

Metabolites
CDP-DG(15:0/15:0); Coenzyme A; Cytidine monophosphate; Cytidine triphosphate; Dihydroxyacetone phosphate; Glycerol 3-phosphate; Hydrogen Ion; LysoPA(15:0/0:0); NAD; NADH; Oleoyl-CoA; PA(15:0/15:0); PG(16:0/16:0); PGP(15:0/15:0); Phosphate; Pyrophosphate; Tetradecanoyl-CoA ; Water

References
PMID 3027100, PMID 3755721, PMID 3015943, PMID 1721057, PMID 16682971, PMID 16141072